Reactions with no subsystem in Escherichia coli DEC10E
Subsystem of AGORA2 Escherichia coli DEC10E, a genome-scale metabolic model of Escherichia coli DEC10E, version 2.01. It holds 38 reactions and 17 genes.

- ADP [cytosol] + 4 proton [periplasm] + hydrogenphosphate [cytosol] -> ATP [cytosol] + Water [cytosol] + 3 proton [cytosol]. ATP synthase (four protons for one ATP), periplasmatic, no gene assigned.
- 2 proton [cytosol] + 0.5 O2 [cytosol] + Ubiquinol-8 [cytosol] -> Water [cytosol] + 2 proton [periplasm] + Ubiquinone-8 [cytosol]. cytochrome oxidase bd (ubiquinol-8: 2 protons), periplasmatic, no gene assigned.
- Formate [cytosol] + 3 proton [cytosol] + Ubiquinone-8 [cytosol] -> Carbon dioxide [cytosol] + 2 proton [periplasm] + Ubiquinol-8 [cytosol]. formate dehydrogenase (quinone-8: 2 protons), periplasmatic, no gene assigned.
- Reduced FMN + Isethionic acid + O2 -> FMN + glycolaldehyde + Water + proton + Sulfite in the cytosol. FMNH2-dependent monooxygenase (EC 1.14.14.5), encoded by WP_000055996.1 or BE83_RS18205. MetaNetX MNXR82815.
- Reduced FMN + methanesulfonate + O2 -> formaldehyde + FMN + Water + proton + Sulfite in the cytosol. FMNH2-dependent monooxygenase (methanesulfonate) (EC 1.14.14.34, 1.14.14.5, 1.14.14.), encoded by BE83_RS18205 or WP_000055996.1. MetaNetX MNXR82816.
- ethanesulfonate + Reduced FMN + O2 -> Acetaldehyde + FMN + Water + proton + Sulfite in the cytosol. FMNH2-dependent monooxygenase (ethanesulfonate), encoded by BE83_RS18205 or WP_000055996.1. MetaNetX MNXR82817.
- butanesulfonate + Reduced FMN + O2 -> Butanal + FMN + Water + proton + Sulfite in the cytosol. FMNH2-dependent monooxygenase (butanesulfonate) (EC 1.14.14.5), encoded by WP_000055996.1 or BE83_RS18205. MetaNetX MNXR82818.
- Reduced FMN + hexanesulfonate + O2 -> FMN + Water + proton + hexanal + Sulfite in the cytosol. FMN-dependent monooxygenase (hexanesulfonate), encoded by WP_000055996.1 or BE83_RS18205. MetaNetX MNXR94327.
- Reduced FMN + O2 + sulfoacetate -> FMN + glyoxylate + Water + proton + Sulfite in the cytosol. FMNH2-dependent monooxygenase (sulfoacetate), encoded by BE83_RS18205 or WP_000055996.1. MetaNetX MNXR82820.
- 2 Fe2+ + proton + Nicotinamide adenine dinucleotide <-> 2 Fe3+ + Nicotinamide adenine dinucleotide - reduced in the cytosol. Fe2 NAD oxidoreductase, encoded by BE83_RS19040. MetaNetX MNXR7459.
- 0.0030965 10-Formyltetrahydrofolate + 0.0030965 2-Demethylmenaquinone 8 + 0.0030965 5-Methyltetrahydrofolate + 0.0030965 acyl carrier protein + 0.025011 Peptidoglycan polymer (n subunits) + 0.0030965 Adenosylcobalamin + 0.42793 L-alanine + 0.0030965 S-Adenosyl-L-methionine + 0.2467 L-arginine + 0.20083 L-asparagine + 0.20083 L-aspartate + 40.1102 ATP + 0.0030965 calcium(2+) + 0.0030965 Chloride + 0.010648 cardiolipin (tetraoctadecanoyl, n-C18:0) + 0.010648 cardiolipin (14-methyl-hexadecanoyl, anteiso-C17) + 0.010648 cardiolipin (15-methyl-hexadecanoyl, iso-C17) + 0.0030965 Coenzyme A + 0.0030965 Co2+ + 0.025011 core oligosaccharide lipid A + 0.084104 CTP + 0.0030965 Cu2+ + 0.076147 L-cysteine + 0.015796 dATP + 0.016245 dCTP + 0.016245 dGTP + DNA replication + 0.02504 dTDP-L-rhamnose + 0.015796 dTTP + 0.0030965 Flavin adenine dinucleotide oxidized + 0.0030965 Fe2+ + 0.0030965 Fe3+ + 0.21909 L-glutamine + 0.21909 L-glutamate + 0.50987 Glycine + 0.0030965 Reduced glutathione + 0.13541 GTP + 35.5403 Water + 0.079264 L-histidine + 0.2418 L-isoleucine + 0.0030965 potassium + 0.02504 KDO(2)-lipid IV(A) with laurate + 0.37539 L-leucine + 0.28544 L-lysine + 0.1278 L-methionine + 0.0030965 magnesium + 0.0030965 Mn2+ + 0.0030965 Menaquinone 8 + 0.0030965 Nicotinamide adenine dinucleotide + 0.0030965 Nicotinamide adenine dinucleotide phosphate + 0.010648 phosphatidylethanolamine (dioctadecanoyl, n-C18:0) + 0.010648 Phosphatidylethanolamine (14-methyl-hexadecanoyl, anteiso-C17) + 0.010648 Phosphatidylethanolamine (15-methyl-hexadecanoyl, iso-C17) + 0.010648 Phosphatidylglycerol (dioctadecanoyl, n-C18:0) + 0.010648 Phosphatidylglycerol (14-methyl-hexadecanoyl, anteiso-C17) + 0.010648 Phosphatidylglycerol (15-methyl-hexadecanoyl, iso-C17) + 0.15452 L-phenylalanine + 0.0030965 Protoheme + 0.18435 L-proline + Protein biosynthesis + 0.0030965 Putrescine + 0.0030965 Pyridoxal 5-phosphate + 0.0030965 Ubiquinone-8 + 0.0030965 Riboflavin + RNA transcription + 0.17946 L-serine + 0.0030965 Siroheme + 0.0030965 sulfate + 0.0030965 Spermidine + 0.0030965 5,6,7,8-Tetrahydrofolate + 0.0030965 Thiamine diphosphate + 0.21107 L-threonine + 0.047202 L-tryptophan + 0.12068 L-tyrosine + 0.025011 Undecaprenyl diphosphate + 0.090832 UTP + 0.35223 L-valine + 0.0030965 Zinc -> 0.025011 Peptidoglycan polymer (n-1 subunits) + 40 ADP + 0.0030965 apoprotein + Produced biomass + 0.0030965 Cobinamide + 0.0030965 5,6-Dimethylbenzimidazole + 40 proton + 39.9969 hydrogenphosphate + 0.4846 Diphosphate in the cytosol. bio1, no gene assigned.
- proton + Nicotinamide adenine dinucleotide - reduced + Riboflavin -> Nicotinamide adenine dinucleotide + Reduced riboflavin in the cytosol. flavin reductase (NAD) (EC 1.5.1.36, 1.5.1.41), encoded by BE83_RS20685. MetaNetX MNXR82867.
- Reduced ferredoxin + Nicotinamide adenine dinucleotide phosphate -> Oxidized ferredoxin + proton + Nicotinamide adenine dinucleotide phosphate - reduced in the cytosol. frdo (EC 1.18.1.2), encoded by WP_001287036.1 or BE83_RS04730 or WP_000796332.1.
- Reduced ferredoxin -> Oxidized ferredoxin + Hydrogen in the cytosol. hydrogen:ferredoxin oxidoreductase (EC 1.12.7.2), no gene assigned.
- Hydrogen [cytosol] + 2 proton [cytosol] + Ubiquinone-8 [cytosol] -> 2 proton [periplasm] + Ubiquinol-8 [cytosol]. hydrogenase (ubiquinone-8: 2 protons), periplasmatic, no gene assigned.
- Hydrogen [cytosol] + 2 proton [cytosol] + Menaquinone 8 [cytosol] -> 2 proton [periplasm] + Menaquinol 8 [cytosol]. Hydrogenase (menaquinone8: 2 protons), periplasmatic, no gene assigned.
- 4 proton [cytosol] + Menaquinol 8 [cytosol] + 0.5 O2 [cytosol] -> Water [cytosol] + 4 proton [periplasm] + Menaquinone 8 [cytosol]. Cytochrome oxidase, proton pump (Menaquinol), periplasmatic, no gene assigned.
- proton + Menaquinone 8 + Nicotinamide adenine dinucleotide - reduced -> Menaquinol 8 + Nicotinamide adenine dinucleotide in the cytosol. NADH dehydrogenase (menaquinone-8 & 0 protons) (EC 1.6.5.3), encoded by WP_000211045.1 or BE83_RS17425. MetaNetX MNXR83428.
- 2 proton [cytosol] + Menaquinol 8 [cytosol] + 0.5 O2 [cytosol] -> Water [cytosol] + 2 proton [periplasm] + Menaquinone 8 [cytosol]. cytochrome oxidase bd (menaquinol-8: 2 protons), periplasmatic, no gene assigned.
- Dimethyl sulfoxide + Menaquinol 8 -> Dimethyl sulfide + Water + Menaquinone 8 in the cytosol. Dimethyl sulfoxide reductase (Menaquinol 8) (EC 1.8.5.3), encoded by BE83_RS18410 and BE83_RS18415 and BE83_RS18405. MetaNetX MNXR26703.
- Dimethyl sulfoxide [periplasm] + Menaquinol 8 [cytosol] -> Dimethyl sulfide [periplasm] + Water [periplasm] + Menaquinone 8 [cytosol]. Dimethyl sulfoxide reductase (Menaquinol), periplasmatic, no gene assigned.
- 2 proton [periplasm] + 3 Menaquinol 8 [cytosol] + Nitrite [periplasm] -> 2 Water [periplasm] + 3 Menaquinone 8 [cytosol] + Ammonium [periplasm]. Ammonia-forming cytochrome c nitrite reductase, periplasmic (Menaquinol), periplasmatic, no gene assigned.
- 2 proton [cytosol] + Menaquinol 8 [cytosol] + Nitrate [cytosol] -> Water [cytosol] + 2 proton [periplasm] + Menaquinone 8 [cytosol] + Nitrite [cytosol]. Nitrate reductase (Menaquinol-8), periplasmatic, no gene assigned.
- Menaquinol 8 [cytosol] + Nitrate [periplasm] -> Water [periplasm] + Menaquinone 8 [cytosol] + Nitrite [periplasm]. Respiratory nitrate reductase, periplasmic (Menaquinol), periplasmatic, no gene assigned.
- 2 proton [periplasm] + Nitrite [periplasm] + 3 Ubiquinol-8 [cytosol] -> 2 Water [periplasm] + Ammonium [periplasm] + 3 Ubiquinone-8 [cytosol]. Ammonia-forming cytochrome c nitrite reductase, periplasmic (Ubiquinol), periplasmatic, no gene assigned.
- proton + Menaquinol 8 + Trimethylamine N-oxide -> Water + Menaquinone 8 + trimethylamine in the cytosol. Trimethylamine N-oxide reductase (menaquinol 8) (EC 1.6.6.9), encoded by BE83_RS18410 and BE83_RS18415 and BE83_RS18405. MetaNetX MNXR26708.
- proton [periplasm] + Menaquinol 8 [cytosol] + Trimethylamine N-oxide [periplasm] -> Water [periplasm] + Menaquinone 8 [cytosol] + trimethylamine [periplasm]. Trimethylamine N-oxide reductase menaquinol 8 (extracellular) irreversible, periplasmatic, no gene assigned.
- 2-Demethylmenaquinol 8 [cytosol] + proton [periplasm] + Trimethylamine N-oxide [periplasm] <-> 2-Demethylmenaquinone 8 [cytosol] + Water [periplasm] + trimethylamine [periplasm]. Trimethylamine N-oxide reductase demethylmenaquinol 8 (extracellular), periplasmatic, no gene assigned.
- 2-Demethylmenaquinone 8 + Hydrogen -> 2-Demethylmenaquinol 8 in the cytosol. Hydrogenase (Demethylmenaquinone-8: 2 protons) (EC 1.12.99.6), encoded by (BE83_RS07660 or BE83_RS18020) and (BE83_RS18025 or BE83_RS07645). MetaNetX MNXR69268.
- 2-Demethylmenaquinol 8 + Dimethyl sulfoxide -> 2-Demethylmenaquinone 8 + Dimethyl sulfide + Water in the cytosol. Dimethyl sulfoxide reductase (Demethylmenaquinol 8) (EC 1.8.5.3), encoded by BE83_RS18405 and BE83_RS18415 and BE83_RS18410. MetaNetX MNXR26772.
- 2-Demethylmenaquinone 8 + proton + Nicotinamide adenine dinucleotide - reduced -> 2-Demethylmenaquinol 8 + Nicotinamide adenine dinucleotide in the cytosol. NADH dehydrogenase (demethylmenaquinone-8 & 0 protons) (EC 1.6.5.3), encoded by WP_000211045.1 or BE83_RS17425. MetaNetX MNXR26765.
- 2-Demethylmenaquinol 8 [cytosol] + Dimethyl sulfoxide [periplasm] -> 2-Demethylmenaquinone 8 [cytosol] + Dimethyl sulfide [periplasm] + Water [periplasm]. Dimethyl sulfoxide reductase (2-demethylmenaquinone), periplasmatic, no gene assigned.
- 2-Demethylmenaquinol 8 + proton + Trimethylamine N-oxide -> 2-Demethylmenaquinone 8 + Water + trimethylamine in the cytosol. Trimethylamine N-oxide reductase (demethylmenaquinol 8) (EC 1.6.6.9), encoded by BE83_RS18405 and BE83_RS18410 and BE83_RS18415. MetaNetX MNXR26771.
- proton + Nicotinamide adenine dinucleotide - reduced + Ubiquinone-8 -> Nicotinamide adenine dinucleotide + Ubiquinol-8 in the cytosol. NADH dehydrogenase (ubiquinone-8 ) (EC 1.6.5.3), encoded by BE83_RS17425 or WP_000211045.1. MetaNetX MNXR83430.
- 4.5 proton [cytosol] + Nicotinamide adenine dinucleotide - reduced [cytosol] + Ubiquinone-8 [cytosol] -> 3.5 proton [periplasm] + Nicotinamide adenine dinucleotide [cytosol] + Ubiquinol-8 [cytosol]. NADH dehydrogenase (ubiquinone-8 & 3.5 protons), periplasmatic, no gene assigned.
- 2 proton [cytosol] + Nitrate [cytosol] + Ubiquinol-8 [cytosol] -> Water [cytosol] + 2 proton [periplasm] + Nitrite [cytosol] + Ubiquinone-8 [cytosol]. Nitrate reductase (Ubiquinol-8), periplasmatic, no gene assigned.
- Nitrate [periplasm] + Ubiquinol-8 [cytosol] -> Water [periplasm] + Nitrite [periplasm] + Ubiquinone-8 [cytosol]. Respiratory nitrate reductase, periplasmic (Ubiquinol), periplasmatic, no gene assigned.
- Glycerol 3-phosphate + Chinone <-> Dihydroxyacetone phosphate + Hydroquinone in the cytosol. sn-glycerol 3-phosphate:quinone oxidoreductase, encoded by WP_000448140.1.

Genes: BE83_RS18410, BE83_RS18415, BE83_RS18405, WP_000055996.1, BE83_RS18205, BE83_RS19040, BE83_RS20685, WP_001287036.1, BE83_RS04730, WP_000796332.1, BE83_RS07660, BE83_RS18020, BE83_RS18025, BE83_RS07645, WP_000211045.1, BE83_RS17425, WP_000448140.1